One subsystem of NT5013 (franciscozorrilla/melanie_screen_GEMs), a genome-scale metabolic model of an organism or community that the file does not name: 23 reactions and 15 genes.
The model file names no subsystems; reactions are grouped by the subsystem or pathway that their identifiers have in BiGG, VMH, KEGG or MetaCyc, so a group may be only a fragment of its pathway.

1. Calcium / sodium antiporter (1:1)
   Calcium [cytosol] + Sodium [periplasm] ⇌ Sodium [cytosol] + Calcium [periplasm]
   Genes: NZ_CABKNR010000014_1_151

2. Chloride transport out via proton antiport (2:1) (periplasm)
   H+ [cytosol] + 2 Chloride [periplasm] → 2 Chloride [cytosol] + H+ [periplasm]

3. Cobalt (Co+2) ABC transporter (periplasm)
   ATP [cytosol] + Co2+ [cytosol] + H2O [cytosol] → ADP [cytosol] + H+ [cytosol] + Phosphate [cytosol] + Co2+ [periplasm]
   Genes: NZ_CABKNR010000013_1_200

4. Copper (Cu+2) ABC transporter (periplasm), EC 3.6.3.4
   ATP [cytosol] + Cu2+ [cytosol] + H2O [cytosol] → ADP [cytosol] + H+ [cytosol] + Phosphate [cytosol] + Cu2+ [periplasm]
   Genes: NZ_CABKNR010000013_1_200

5. Iron (II) transport via ABC system (periplasm)
   ATP [cytosol] + H2O [cytosol] + Fe2+ [periplasm] → ADP [cytosol] + Fe2+ [cytosol] + H+ [cytosol] + Phosphate [cytosol]
   Genes: NZ_CABKNR010000016_1_116

6. Mercury (Hg+2) ABC transporter (periplasm)
   ATP [cytosol] + H2O [cytosol] + Hg2+ [cytosol] → ADP [cytosol] + H+ [cytosol] + Phosphate [cytosol] + Hg2+ [periplasm]
   Genes: NZ_CABKNR010000013_1_200

7. Potassium transport in via proton symport (periplasm)
   H+ [periplasm] + Potassium [periplasm] → H+ [cytosol] + Potassium [cytosol]
   Genes: NZ_CABKNR010000011_1_752 or NZ_CABKNR010000015_1_47

8. Manganese Mn2 transport via ABC system periplasm, EC 3.6.3.35
   ATP [cytosol] + H2O [cytosol] + Mn2+ [periplasm] → ADP [cytosol] + H+ [cytosol] + Mn2+ [cytosol] + Phosphate [cytosol]
   Genes: NZ_CABKNR010000016_1_204 and NZ_CABKNR010000016_1_205 and NZ_CABKNR010000016_1_206

9. Molybdate transport via ABC system (periplasm), EC 3.6.3.29
   ATP [cytosol] + H2O [cytosol] + Molybdate [periplasm] → ADP [cytosol] + H+ [cytosol] + Molybdate [cytosol] + Phosphate [cytosol]
   Genes: NZ_CABKNR010000014_1_106 or NZ_CABKNR010000015_1_60

10. Nitrious oxide transport (diffusion)
   Nitrous oxide [periplasm] ⇌ Nitrous oxide [cytosol]
   Genes: none (spontaneous)

11. Ammonia reversible transport (periplasm)
   Ammonium [periplasm] ⇌ Ammonium [cytosol]
   Genes: none (spontaneous)

12. Nickle (Ni+2) ABC transporter (periplasm), EC 3.6.3.24
   ATP [cytosol] + H2O [cytosol] + Nickel [cytosol] → ADP [cytosol] + H+ [cytosol] + Phosphate [cytosol] + Nickel [periplasm]
   Genes: NZ_CABKNR010000013_1_200

13. O2 transport via diffusion (periplasm)
   O2 [periplasm] ⇌ O2 [cytosol]
   Genes: none (spontaneous)

14. Salmochelin S4 Fe III transport via ABC system periplasm
   ATP [cytosol] + H2O [cytosol] + Salmochelin-S4-Fe-III [periplasm] → ADP [cytosol] + H+ [cytosol] + Phosphate [cytosol] + Salmochelin-S4-Fe-III [cytosol]
   Genes: NZ_CABKNR010000011_1_580

15. Salmochelin S4 Fe III reduction Fe III unloading
   FADH2 + 2 Salmochelin-S4-Fe-III → FAD + 2 Fe2+ + 2 H+ + 2 Salmochelin-S4  (cytosol)

16. Salmochelin S4 transport secretion periplasm
   H+ [periplasm] + Salmochelin-S4 [periplasm] → H+ [cytosol] + Salmochelin-S4 [extracellular space]

17. Sulfate transport in via proton symport (periplasm to cytoplasm)
   H+ [periplasm] + Sulfate [periplasm] → H+ [cytosol] + Sulfate [cytosol]
   Genes: NZ_CABKNR010000011_1_165

18. Sulfate transport via ABC system (periplasm), EC 3.6.3.25
   ATP [cytosol] + H2O [cytosol] + Sulfate [periplasm] → ADP [cytosol] + H+ [cytosol] + Phosphate [cytosol] + Sulfate [cytosol]
   Genes: NZ_CABKNR010000012_1_51 or NZ_CABKNR010000014_1_106 or NZ_CABKNR010000015_1_60

19. Thiosulfate transport via ABC system (periplasm), EC 3.6.3.25
   ATP [cytosol] + H2O [cytosol] + Thiosulfate [periplasm] → ADP [cytosol] + H+ [cytosol] + Phosphate [cytosol] + Thiosulfate [cytosol]
   Genes: NZ_CABKNR010000012_1_51 or NZ_CABKNR010000014_1_106 or NZ_CABKNR010000015_1_60

20. Cadmium (Cd+2) ABC transporter (periplasm), EC 3.6.3.46
   ATP [cytosol] + Cadmium [cytosol] + H2O [cytosol] → ADP [cytosol] + H+ [cytosol] + Phosphate [cytosol] + Cadmium [periplasm]
   Genes: NZ_CABKNR010000013_1_200

21. Cadmium (+2) transport in via permease (no H+)
   Cadmium [periplasm] → Cadmium [cytosol]

22. Zinc (Zn+2) ABC transporter, efflux (periplasm), EC 3.6.3.5
   ATP [cytosol] + H2O [cytosol] + Zinc [cytosol] → ADP [cytosol] + H+ [cytosol] + Phosphate [cytosol] + Zinc [periplasm]
   Genes: NZ_CABKNR010000013_1_199 or NZ_CABKNR010000013_1_200

23. Zinc (Zn+2) transport via ABC system (periplasm), EC 3.6.3.5
   ATP [cytosol] + H2O [cytosol] + Zinc [periplasm] → ADP [cytosol] + H+ [cytosol] + Phosphate [cytosol] + Zinc [cytosol]
   Genes: NZ_CABKNR010000011_1_229 or (NZ_CABKNR010000016_1_204 and NZ_CABKNR010000016_1_205 and NZ_CABKNR010000016_1_206)

Subsystem: Inorganic Ion Transport and Metabolism